Lysine degradation in Rhodothermus marinus (strain ATCC 43812 / DSM 4252 / R-10)
Subsystem of Path2Models BMID000000140351, a genome-scale metabolic model of Rhodothermus marinus (strain ATCC 43812 / DSM 4252 / R-10). It holds 13 reactions and 21 genes.
The model assigns no subsystems; reactions are grouped by the KEGG pathway of their KEGG reaction, so a group may be only a fragment of its pathway. Arrows are two-way because the pipeline did not curate directions.

1. (S)-3-Hydroxybutanoyl-CoA hydro-lyase (MNXR1863_i), EC 4.2.1.-, 4.2.1.116, 4.2.1.17, 4.2.1.55
   H2O + crotonoyl-CoA(4-) <=> (S)-3-hydroxybutanoyl-CoA(4-)  (intracellular)
   Genes: Rmar_1469 or Rmar_0094 or MetaCyc_GJJ8_99_MONOMER or MetaCyc_GJJ8_1295_MONOMER or MetaCyc_GJJ8_1583_MONOMER or MetaCyc_GJJ8_2248_MONOMER

2. (S)-3-Hydroxybutanoyl-CoA:NAD+ oxidoreductase (MNXR2899_i), EC 1.1.1.157, 1.1.1.211, 1.1.1.35
   H(+) + NADH(2-) + acetoacetyl-CoA(4-) <=> (S)-3-hydroxybutanoyl-CoA(4-) + NAD(+)  (intracellular)
   Genes: Rmar_1469 or Rmar_1707 or Rmar_0752 or Rmar_1552

3. 4-Trimethylammoniobutanal:NAD+ 1-oxidoreductase (MNXR6959_i), EC 1.2.1.3, 1.2.1.47
   H2O + NAD(+) + 4-trimethylammoniobutanal <=> 2 H(+) + NADH(2-) + 4-(trimethylammonio)butanoate  (intracellular)
   Genes: Rmar_0495 or Rmar_0821 or Rmar_1303

4. Butanoyl-CoA:(acceptor) 2,3-oxidoreductase (MNXR410_i), EC 1.3.1.44, 1.3.8.1, 1.3.99.2
   H(+) + NADH(2-) + crotonoyl-CoA(4-) <=> butanoyl-CoA + NAD(+)  (intracellular)
   Genes: Rmar_1705

5. L-erythro-3,5-diaminohexanoate:NAD+ oxidoreductase (deaminating) (MNXR7279_i), EC 1.4.1.11, 1.4.1.-
   H(+) + NADH(2-) + NH4(+) + (5S)-5-amino-3-oxohexanoic acid zwitterion <=> (3S,5S)-3,5-diammoniohexanoate + H2O + NAD(+)  (intracellular)

6. (3S)-3,6-Diaminohexanoate 5,6-aminomutase (MNXR6765_i), EC 5.4.3.3
   (3S)-3,6-diammoniohexanoate <=> (3S,5S)-3,5-diammoniohexanoate  (intracellular)

7. N6-(L-1,3-Dicarboxypropyl)-L-lysine:NAD+ oxidoreductase (MNXR32776_i), EC 1.5.1.9
   H2O + L-saccharopine + NAD(+) <=> H(+) + NADH(2-) + allysine zwitterion + L-glutamate  (intracellular)
   Genes: MetaCyc_GJJ8_2660_MONOMER

8. Acetyl-CoA:acetyl-CoA C-acetyltransferase (MNXR341_i), EC 2.3.1.16, 2.3.1.9
   CoA + acetoacetyl-CoA(4-) <=> 2 acetyl-CoA(4-)  (intracellular)
   Genes: Rmar_1470 or Rmar_1531

9. 2-Oxoadipate:lipoamde 2-oxidoreductase(decarboxylating and acceptor-succinylating) (MNXR48472_i), EC 1.2.4.2
   2 H(+) + 2-oxoadipate(2-) + Enzyme N6-(lipoyl)lysine <=> CO(2) + [Dihydrolipoyllysine-residue succinyltransferase] S-glutaryldihydrolipoyllysine  (intracellular)
   Genes: Rmar_2370

10. Glutaryl-CoA:dihydrolipoamide S-succinyltransferase (MNXR15077_i), EC 2.3.1.61
   dihydrolipoylprotein + glutaryl-CoA(5-) <=> CoA + [Dihydrolipoyllysine-residue succinyltransferase] S-glutaryldihydrolipoyllysine  (intracellular)
   Genes: Rmar_2411

11. Glutaryl-CoA:(acceptor) 2,3-oxidoreductase (decarboxylating) (MNXR58248_i), EC 1.3.8.6, 1.3.99.7
   CO(2) + crotonoyl-CoA(4-) + a reduced electron-transfer flavoprotein <=> Electron-transferring flavoprotein + glutaryl-CoA(5-)  (intracellular)
   Genes: Rmar_1436

12. L-Lysine 2,3-aminomutase (MNXR3345_i), EC 5.4.3.2
   L-lysinium(1+) <=> (3S)-3,6-diammoniohexanoate  (intracellular)
   Genes: Rmar_0136 or MetaCyc_GJJ8_141_MONOMER

13. L-3-Aminobutyryl-CoA ammonia-lyase (MNXR8615_i), EC 4.3.1.14
   NH4(+) + crotonoyl-CoA(4-) <=> L-3-aminobutanoyl-CoA(3-)  (intracellular)

Genes: Rmar_1469, Rmar_1707, Rmar_0752, Rmar_1552, Rmar_0094, MetaCyc_GJJ8_99_MONOMER, MetaCyc_GJJ8_1295_MONOMER, MetaCyc_GJJ8_1583_MONOMER, MetaCyc_GJJ8_2248_MONOMER, Rmar_1470, Rmar_1531, Rmar_2370, Rmar_1436, Rmar_0136, MetaCyc_GJJ8_141_MONOMER, Rmar_0495, Rmar_0821, Rmar_1303, Rmar_2411, Rmar_1705, MetaCyc_GJJ8_2660_MONOMER